Carbon fixation in photosynthetic organisms in Staphylococcus aureus (strain NCTC 8325)
Subsystem of Path2Models BMID000000141098, a genome-scale metabolic model of Staphylococcus aureus (strain NCTC 8325). It holds 15 reactions and 15 genes.
The model assigns no subsystems; reactions are grouped by the KEGG pathway of their KEGG reaction, so a group may be only a fragment of its pathway. Arrows are two-way because the pipeline did not curate directions.

- D-fructofuranose 1,6-bisphosphate(4-) <=> D-glyceraldehyde 3-phosphate + glycerone phosphate in the intracellular. D-fructose-1,6-bisphosphate D-glyceraldehyde-3-phosphate-lyase (glycerone-phosphate-forming) (EC 4.1.2.13), encoded by SAOUHSC_02366 or SAOUHSC_02926. KEGG R01068, R01070.
- H(+) + NADH(2-) + 3-phosphonato-D-glyceroyl phosphate(4-) <=> D-glyceraldehyde 3-phosphate + NAD(+) + phosphate in the intracellular. D-glyceraldehyde-3-phosphate:NAD+ oxidoreductase (phosphorylating) (EC 1.2.1.12, 1.2.1.13, 1.2.1.59), encoded by SAOUHSC_00795 or SAOUHSC_01794. KEGG R01061.
- glycerone phosphate <=> D-glyceraldehyde 3-phosphate in the intracellular. D-glyceraldehyde-3-phosphate aldose-ketose-isomerase (EC 5.3.1.1), encoded by tpiA. KEGG R01015.
- sedoheptulose 7-phosphate(2-) + D-glyceraldehyde 3-phosphate <=> D-xylulose 5-phosphate(2-) + D-ribose 5-phosphate in the intracellular. Sedoheptulose-7-phosphate:D-glyceraldehyde-3-phosphate glycolaldehyde transferase (EC 2.2.1.1), encoded by SAOUHSC_01337. KEGG R01641.
- D-ribulose 5-phosphate(2-) <=> D-ribose 5-phosphate in the intracellular. D-ribose-5-phosphate aldose-ketose-isomerase (EC 5.3.1.20, 5.3.1.6), encoded by SAOUHSC_02612. KEGG R01056.
- D-xylulose 5-phosphate(2-) <=> D-ribulose 5-phosphate(2-) in the intracellular. D-Ribulose-5-phosphate 3-epimerase (EC 5.1.3.1), encoded by SAOUHSC_01189. KEGG R01529.
- D-xylulose 5-phosphate(2-) + D-erythrose 4-phosphate(2-) <=> D-glyceraldehyde 3-phosphate + beta-D-fructofuranose 6-phosphate(2-) in the intracellular. D-Fructose 6-phosphate:D-glyceraldehyde-3-phosphate glycolaldehyde transferase (EC 2.2.1.1), encoded by SAOUHSC_01337. KEGG R01067, R01830.
- H(+) + 3-phosphonato-D-glyceroyl phosphate(4-) + NADPH <=> NADP(+) + D-glyceraldehyde 3-phosphate + phosphate in the intracellular. D-glyceraldehyde-3-phosphate:NADP+ oxidoreductase (phosphorylating) (EC 1.2.1.13, 1.2.1.59), encoded by SAOUHSC_00795 or SAOUHSC_01794. KEGG R01063.
- H2O + D-fructofuranose 1,6-bisphosphate(4-) <=> beta-D-fructofuranose 6-phosphate(2-) + phosphate in the intracellular. D-Fructose-1,6-bisphosphate 1-phosphohydrolase (EC 3.1.3.11), encoded by SAOUHSC_02822 or SAOUHSC_01807. KEGG R00762, R04780.
- NAD(+) + (S)-malate <=> NADH(2-) + CO(2) + pyruvate in the intracellular. (S)-malate:NAD+ oxidoreductase (decarboxylating) (EC 1.1.1.38, 1.1.1.39, 1.1.1.40, 4.1.1.3), encoded by SAOUHSC_01810. KEGG R00214.
- CO(2) + ADP + phosphoenolpyruvate <=> ATP + oxaloacetate in the intracellular. ATP:oxaloacetate carboxy-lyase (transphosphorylating;phosphoenolpyruvate-forming) (EC 4.1.1.49), encoded by SAOUHSC_01910. KEGG R00341.
- H(+) + oxaloacetate + phosphate <=> CO(2) + H2O + phosphoenolpyruvate in the intracellular. phosphate:oxaloacetate carboxy-lyase (adding phosphate;phosphoenolpyruvate-forming) (EC 4.1.1.31), encoded by SAOUHSC_01910. KEGG R00345.
- pyruvate + L-glutamate <=> 2-oxoglutarate + L-alanine zwitterion in the intracellular. L-Alanine:2-oxoglutarate aminotransferase (EC 2.6.1.2), encoded by SAOUHSC_01452 or SAOUHSC_01818. KEGG R00258.
- D-erythrose 4-phosphate(2-) + glycerone phosphate <=> sedoheptulose 1,7-bisphosphate(4-) in the intracellular. Sedoheptulose 1,7-bisphosphate D-glyceraldehyde-3-phosphate-lyase (EC 4.1.2.-, 4.1.2.13), encoded by SAOUHSC_02366 or SAOUHSC_02926. KEGG R01829.
- 3-phosphonato-D-glyceroyl phosphate(4-) + ADP <=> 3-phospho-D-glycerate + ATP in the intracellular. ATP:3-phospho-D-glycerate 1-phosphotransferase (EC 2.7.2.3), encoded by pgk. KEGG R01512.

Genes: SAOUHSC_02366, SAOUHSC_02926, SAOUHSC_00795, SAOUHSC_01794, tpiA, SAOUHSC_02822, SAOUHSC_01807, pgk, SAOUHSC_01910, SAOUHSC_01337, SAOUHSC_02612, SAOUHSC_01189, SAOUHSC_01810, SAOUHSC_01452, SAOUHSC_01818